Vitamin B2 metabolism in Kluyvera ascorbata ATCC 33433
Subsystem of Kluyvera_ascorbata_ATCC_33433 (opencobra/cobratoolbox), a genome-scale metabolic model of Kluyvera ascorbata ATCC 33433. It holds 14 reactions and 14 genes.

reaction | equation | compartment | EC | gene rule | PMID
DB4PS: 3,4-Dihydroxy-2-butanone-4-phosphate synthase | D-ribulose 5-phosphate(2-) → H+ + 3,4-dihydroxy-2-butanone 4-phosphate + Formate | cytosol | 4.1.99.12 | g.241367.CDS.3296 and g.241367.CDS.1640 | -
RBFSa: riboflavin synthase | 3,4-dihydroxy-2-butanone 4-phosphate + 4-(1-D-Ribitylamino)-5-aminouracil → 2 H2O + phosphate + 6,7-Dimethyl-8-(1-D-ribityl)lumazine | cytosol | 2.5.1.78, 2.5.1.9 | g.241367.CDS.2246 | -
RBFSb: riboflavin synthase | 2 6,7-Dimethyl-8-(1-D-ribityl)lumazine → Riboflavin + 4-(1-D-Ribitylamino)-5-aminouracil | cytosol | 2.5.1.9 | g.241367.CDS.4494 | -
FLVRx: flavin reductase (NAD) | H+ + NADH + Riboflavin → NAD+ + Reduced riboflavin | cytosol | 1.5.1.36, 1.5.1.41 | g.241367.CDS.858 | -
RBFK: riboflavin kinase | ATP + Riboflavin → H+ + ADP + FMN | cytosol | 2.7.1.26 | g.241367.CDS.2340 and g.241367.CDS.2340 | -
FMNAT: FMN adenylyltransferase | H+ + ATP + FMN → Diphosphate + FAD | cytosol | 2.7.7.2 | g.241367.CDS.2340 and g.241367.CDS.2340 | -
FMNRx: FMN reductase | H+ + NADH + FMN → NAD+ + Reduced FMN | cytosol | 1.5.1.-, 1.5.1.36, 1.5.1.39 | g.241367.CDS.1416 | -
FERO: ferroxidase | 4 H+ + O2 + 4 Fe2+ → 2 H2O + 4 Fe3+ | cytosol | 1.16.3.1 | g.241367.CDS.539 | -
GTPCII: GTP cyclohydrolase II | 3 H2O + GTP → 2 H+ + Diphosphate + Formate + 2,5-Diamino-6-hydroxy-4-(5-phosphoribosylamino)-pyrimidine | cytosol | - | g.241367.CDS.3296 | -
DHPPDA: diaminohydroxyphosphoribosylaminopyrimidine deaminase | H2O + H+ + 2,5-Diamino-6-hydroxy-4-(5-phosphoribosylamino)-pyrimidine → Ammonium + 5-Amino-6-(5-phosphoribosylamino)uracil | cytosol | - | g.241367.CDS.2908 and g.241367.CDS.2908 | -
APRAUR: 5-amino-6-(5-phosphoribosylamino)uracil reductase | H+ + NADPH + 5-Amino-6-(5-phosphoribosylamino)uracil → NADP+ + 5-Amino-6-(5-phosphoribitylamino)uracil | cytosol | 1.1.1.193 | g.241367.CDS.2908 or g.241367.CDS.2908 | -
PMDPHT: pyrimidine phosphatase | H2O + 5-Amino-6-(5-phosphoribitylamino)uracil → phosphate + 4-(1-D-Ribitylamino)-5-aminouracil | cytosol | 3.1.3.-, 3.1.3.104 | unknown gene | -
GTPDPK: GTP diphosphokinase | ATP + GTP → H+ + AMP + Guanosine 3-diphosphate 5-triphosphate | cytosol | 2.7.6.5 | g.241367.CDS.1588 or g.241367.CDS.3254 | -
NTD5_a: 5-nucleotidase (dTMP) | H2O + NMN → phosphate + N-Ribosylnicotinamide | cytosol | 3.1.3.35, 3.1.3.5, 3.1.3.89 | (g.241367.CDS.1434 or g.241367.CDS.325) or g.241367.CDS.3864 | -

Genes: g.241367.CDS.2908, g.241367.CDS.3296, g.241367.CDS.1640, g.241367.CDS.539, g.241367.CDS.858, g.241367.CDS.2340, g.241367.CDS.1416, g.241367.CDS.1588, g.241367.CDS.3254, g.241367.CDS.1434, g.241367.CDS.325, g.241367.CDS.3864, g.241367.CDS.2246, g.241367.CDS.4494